Pathway: Biosynthesis of amino acids - Lysobacter gummosus
KEGG pathway lgu01230
Organism: Lysobacter gummosus (Prokaryotes > Bacteria > other Gammaproteobacteria > Lysobacter)
The steps and any description are KEGG's general ones. This genome's genes are matched to them by orthology.
Class: Pathway map

Valine/isoleucine biosynthesis, pyruvate => valine / 2-oxobutanoate => isoleucine (module M00019, complete in this genome)
(1) Pyruvate => (S)-2-Acetolactate. (S)-2-Acetolactate + CO2 <=> 2 Pyruvate (R00226, EC 2.2.1.6). Catalysed by acetolactate synthase I/II/III large subunit: ilvB (LG3211_0874), LG3211_1780; acetolactate synthase II small subunit: LG3211_0873.
(2) (S)-2-Acetolactate <=> 3-Hydroxy-3-methyl-2-oxobutanoic acid (R05071, EC 1.1.1.86). Catalysed by ketol-acid reductoisomerase: ilvC (LG3211_0875).
(3) 3-Hydroxy-3-methyl-2-oxobutanoic acid => (R)-2,3-Dihydroxy-3-methylbutanoate. (R)-2,3-Dihydroxy-3-methylbutanoate + NADP+ <=> 3-Hydroxy-3-methyl-2-oxobutanoic acid + NADPH + H+ (R04440, EC 1.1.1.86). Catalysed by ketol-acid reductoisomerase: ilvC.
  Alternative to steps 2-3: (S)-2-Acetolactate => (R)-2,3-Dihydroxy-3-methylbutanoate. (R)-2,3-Dihydroxy-3-methylbutanoate + NADP+ <=> (S)-2-Acetolactate + NADPH + H+ (R04439, EC 1.1.1.86). Catalysed by ketol-acid reductoisomerase: ilvC.
(4) (R)-2,3-Dihydroxy-3-methylbutanoate => 3-Methyl-2-oxobutanoic acid. (R)-2,3-Dihydroxy-3-methylbutanoate <=> 3-Methyl-2-oxobutanoic acid + H2O (R04441, EC 4.2.1.9). Catalysed by dihydroxy-acid dehydratase: ilvD (LG3211_0876).
(5) 3-Methyl-2-oxobutanoic acid <=> L-Valine. L-Valine + 2-Oxoglutarate <=> 3-Methyl-2-oxobutanoic acid + L-Glutamate (R01214, EC 2.6.1.42). Catalysed by branched-chain amino acid aminotransferase: LG3211_0872, ilvE (LG3211_1057).
(6) New starting compound: 2-Oxobutanoate => (S)-2-Aceto-2-hydroxybutanoate. Pyruvate + 2-Oxobutanoate <=> (S)-2-Aceto-2-hydroxybutanoate + CO2 (R08648, EC 2.2.1.6). Catalysed by acetolactate synthase I/II/III large subunit: ilvB, LG3211_1780; acetolactate synthase II small subunit: LG3211_0873.
(7) (S)-2-Aceto-2-hydroxybutanoate <=> (R)-3-Hydroxy-3-methyl-2-oxopentanoate (R05069, EC 1.1.1.86). Catalysed by ketol-acid reductoisomerase: ilvC.
(8) (R)-3-Hydroxy-3-methyl-2-oxopentanoate => (R)-2,3-Dihydroxy-3-methylpentanoate. (R)-2,3-Dihydroxy-3-methylpentanoate + NADP+ <=> (R)-3-Hydroxy-3-methyl-2-oxopentanoate + NADPH + H+ (R05068, EC 1.1.1.86). Catalysed by ketol-acid reductoisomerase: ilvC.
(9) (R)-2,3-Dihydroxy-3-methylpentanoate => (S)-3-Methyl-2-oxopentanoic acid. (R)-2,3-Dihydroxy-3-methylpentanoate <=> (S)-3-Methyl-2-oxopentanoic acid + H2O (R05070, EC 4.2.1.9). Catalysed by dihydroxy-acid dehydratase: ilvD.
(10) (S)-3-Methyl-2-oxopentanoic acid <=> L-Isoleucine. L-Isoleucine + 2-Oxoglutarate <=> (S)-3-Methyl-2-oxopentanoic acid + L-Glutamate (R02199, EC 2.6.1.42). Catalysed by branched-chain amino acid aminotransferase: LG3211_0872, ilvE.

Lysine biosynthesis, succinyl-DAP pathway, aspartate => lysine (module M00016, complete in this genome)
(1) L-Aspartate => 4-Phospho-L-aspartate. ATP + L-Aspartate <=> ADP + 4-Phospho-L-aspartate (R00480, EC 2.7.2.4). Catalysed by bifunctional aspartokinase / homoserine dehydrogenase 1: akhSDH1 (LG3211_0881); bifunctional diaminopimelate decarboxylase / aspartate kinase: LG3211_3707.
(2) 4-Phospho-L-aspartate => L-Aspartate 4-semialdehyde. L-Aspartate 4-semialdehyde + Orthophosphate + NADP+ <=> 4-Phospho-L-aspartate + NADPH + H+ (R02291, EC 1.2.1.11). Catalysed by aspartate-semialdehyde dehydrogenase: asd (LG3211_2183).
(3) L-Aspartate 4-semialdehyde => (2S,4S)-4-Hydroxy-2,3,4,5-tetrahydrodipicolinate. L-Aspartate 4-semialdehyde + Pyruvate <=> (2S,4S)-4-Hydroxy-2,3,4,5-tetrahydrodipicolinate + H2O (R10147, EC 4.3.3.7). Catalysed by 4-hydroxy-tetrahydrodipicolinate synthase: dapA (LG3211_3177).
(4) (2S,4S)-4-Hydroxy-2,3,4,5-tetrahydrodipicolinate => 2,3,4,5-Tetrahydrodipicolinate. 2,3,4,5-Tetrahydrodipicolinate + NAD+ + H2O <=> (2S,4S)-4-Hydroxy-2,3,4,5-tetrahydrodipicolinate + NADH + H+ (R04198, EC 1.17.1.8). Catalysed by 4-hydroxy-tetrahydrodipicolinate reductase: dapB (LG3211_2312). Alternatively: 2,3,4,5-Tetrahydrodipicolinate + NADP+ + H2O <=> (2S,4S)-4-Hydroxy-2,3,4,5-tetrahydrodipicolinate + NADPH + H+ (R04199, EC 1.17.1.8). Catalysed by 4-hydroxy-tetrahydrodipicolinate reductase: dapB.
(5) 2,3,4,5-Tetrahydrodipicolinate => N-Succinyl-2-L-amino-6-oxoheptanedioate. Succinyl-CoA + 2,3,4,5-Tetrahydrodipicolinate + H2O <=> CoA + N-Succinyl-2-L-amino-6-oxoheptanedioate (R04365, EC 2.3.1.117). Catalysed by 2,3,4,5-tetrahydropyridine-2,6-dicarboxylate N-succinyltransferase: dapD (LG3211_3311).
(6) N-Succinyl-2-L-amino-6-oxoheptanedioate => N-Succinyl-LL-2,6-diaminoheptanedioate. N-Succinyl-LL-2,6-diaminoheptanedioate + 2-Oxoglutarate <=> N-Succinyl-2-L-amino-6-oxoheptanedioate + L-Glutamate (R04475, EC 2.6.1.17). Catalysed by acetylornithine/N-succinyldiaminopimelate aminotransferase: LG3211_0917.
(7) N-Succinyl-LL-2,6-diaminoheptanedioate => LL-2,6-Diaminoheptanedioate. N-Succinyl-LL-2,6-diaminoheptanedioate + H2O <=> Succinate + LL-2,6-Diaminoheptanedioate (R02734, EC 3.5.1.18). Catalysed by succinyl-diaminopimelate desuccinylase: dapE (LG3211_3308).
(8) LL-2,6-Diaminoheptanedioate <=> meso-2,6-Diaminoheptanedioate (R02735, EC 5.1.1.7). Catalysed by diaminopimelate epimerase: dapF (LG3211_4482).
(9) meso-2,6-Diaminoheptanedioate => L-Lysine. meso-2,6-Diaminoheptanedioate <=> L-Lysine + CO2 (R00451, EC 4.1.1.20). Catalysed by bifunctional diaminopimelate decarboxylase / aspartate kinase: LG3211_3707.

Histidine biosynthesis, PRPP => histidine (module M00026, complete in this genome)
(1) 5-Phospho-alpha-D-ribose 1-diphosphate => 1-(5-Phospho-D-ribosyl)-ATP. 1-(5-Phospho-D-ribosyl)-ATP + Diphosphate <=> ATP + 5-Phospho-alpha-D-ribose 1-diphosphate (R01071, EC 2.4.2.17). Catalysed by ATP phosphoribosyltransferase: hisG (LG3211_1945).
(2) 1-(5-Phospho-D-ribosyl)-ATP => Phosphoribosyl-AMP. 1-(5-Phospho-D-ribosyl)-ATP + H2O <=> Phosphoribosyl-AMP + Diphosphate (R04035, EC 3.6.1.31). Catalysed by phosphoribosyl-AMP cyclohydrolase / phosphoribosyl-ATP pyrophosphohydrolase: hisE (LG3211_1952).
(3) Phosphoribosyl-AMP => 5-(5-Phospho-D-ribosylaminoformimino)-1-(5-phosphoribosyl)-imidazole-4-carboxamide. Phosphoribosyl-AMP + H2O <=> 5-(5-Phospho-D-ribosylaminoformimino)-1-(5-phosphoribosyl)-imidazole-4-carboxamide (R04037, EC 3.5.4.19). Catalysed by phosphoribosyl-AMP cyclohydrolase / phosphoribosyl-ATP pyrophosphohydrolase: hisE.
(4) 5-(5-Phospho-D-ribosylaminoformimino)-1-(5-phosphoribosyl)-imidazole-4-carboxamide <=> N-(5'-Phospho-D-1'-ribulosylformimino)-5-amino-1-(5''-phospho-D-ribosyl)-4-imidazolecarboxamide (R04640, EC 5.3.1.16). Catalysed by phosphoribosylformimino-5-aminoimidazole carboxamide ribotide isomerase: hisA (LG3211_1950).
(5) N-(5'-Phospho-D-1'-ribulosylformimino)-5-amino-1-(5''-phospho-D-ribosyl)-4-imidazolecarboxamide => D-erythro-1-(Imidazol-4-yl)glycerol 3-phosphate. N-(5'-Phospho-D-1'-ribulosylformimino)-5-amino-1-(5''-phospho-D-ribosyl)-4-imidazolecarboxamide + L-Glutamine <=> D-erythro-1-(Imidazol-4-yl)glycerol 3-phosphate + 1-(5'-Phosphoribosyl)-5-amino-4-imidazolecarboxamide + L-Glutamate (R04558, EC 4.3.2.10). Catalysed by imidazole glycerol-phosphate synthase subunit HisF: hisF (LG3211_1951); imidazole glycerol-phosphate synthase subunit HisH: hisH (LG3211_1949).
(6) D-erythro-1-(Imidazol-4-yl)glycerol 3-phosphate => 3-(Imidazol-4-yl)-2-oxopropyl phosphate. D-erythro-1-(Imidazol-4-yl)glycerol 3-phosphate <=> 3-(Imidazol-4-yl)-2-oxopropyl phosphate + H2O (R03457, EC 4.2.1.19). Catalysed by imidazoleglycerol-phosphate dehydratase / histidinol-phosphatase: LG3211_1948.
(7) 3-(Imidazol-4-yl)-2-oxopropyl phosphate => L-Histidinol phosphate. L-Histidinol phosphate + 2-Oxoglutarate <=> 3-(Imidazol-4-yl)-2-oxopropyl phosphate + L-Glutamate (R03243, EC 2.6.1.9). Catalysed by histidinol-phosphate aminotransferase: hisC (LG3211_1947), hisC (LG3211_2991).
(8) L-Histidinol phosphate => L-Histidinol. L-Histidinol phosphate + H2O <=> L-Histidinol + Orthophosphate (R03013, EC 3.1.3.15). Catalysed by imidazoleglycerol-phosphate dehydratase / histidinol-phosphatase: LG3211_1948.
(9) L-Histidinol => L-Histidinal. L-Histidinol + NAD+ <=> L-Histidinal + NADH + H+ (R03012, EC 1.1.1.23). Catalysed by histidinol dehydrogenase: LG3211_1946.
(10) L-Histidinal => L-Histidine. L-Histidinal + H2O + NAD+ <=> L-Histidine + NADH + H+ (R01163, EC 1.1.1.23). Catalysed by histidinol dehydrogenase: LG3211_1946.

Arginine biosynthesis, glutamate => acetylcitrulline => arginine (module M00845, complete in this genome)
(1) L-Glutamate => N-Acetyl-L-glutamate. Acetyl-CoA + L-Glutamate <=> CoA + N-Acetyl-L-glutamate (R00259, EC 2.3.1.1). Catalysed by bifunctional N-acetylglutamate synthase/kinase: argB (LG3211_1890).
(2) N-Acetyl-L-glutamate => N-Acetyl-L-glutamate 5-phosphate. ATP + N-Acetyl-L-glutamate <=> ADP + N-Acetyl-L-glutamate 5-phosphate (R02649, EC 2.7.2.8). Catalysed by bifunctional N-acetylglutamate synthase/kinase: argB.
(3) N-Acetyl-L-glutamate 5-phosphate => N-Acetyl-L-glutamate 5-semialdehyde. N-Acetyl-L-glutamate 5-semialdehyde + Orthophosphate + NADP+ <=> N-Acetyl-L-glutamate 5-phosphate + NADPH + H+ (R03443, EC 1.2.1.38). Catalysed by N-acetyl-gamma-glutamyl-phosphate reductase: argC (LG3211_1892).
(4) N-Acetyl-L-glutamate 5-semialdehyde => N-Acetylornithine. N-Acetylornithine + 2-Oxoglutarate <=> N-Acetyl-L-glutamate 5-semialdehyde + L-Glutamate (R02283, EC 2.6.1.11). Catalysed by acetylornithine/N-succinyldiaminopimelate aminotransferase: LG3211_0917.
(5) N-Acetylornithine + Carbamoyl phosphate => N-Acetyl-L-citrulline. Carbamoyl phosphate + N-Acetylornithine <=> Orthophosphate + N-Acetyl-L-citrulline (R07245, EC 2.1.3.9). Catalysed by N-acetylornithine carbamoyltransferase: argF (LG3211_1887).
(6) N-Acetyl-L-citrulline => L-Citrulline. N-Acetyl-L-citrulline + H2O <=> Acetate + L-Citrulline (R09107, EC 3.5.1.16). Catalysed by acetylornithine deacetylase: argE (LG3211_1889).
(7) L-Citrulline + L-Aspartate => N-(L-Arginino)succinate. ATP + L-Citrulline + L-Aspartate <=> AMP + Diphosphate + N-(L-Arginino)succinate (R01954, EC 6.3.4.5). Catalysed by argininosuccinate synthase: argG (LG3211_1888).
(8) N-(L-Arginino)succinate => L-Arginine + Fumarate. N-(L-Arginino)succinate <=> Fumarate + L-Arginine (R01086, EC 4.3.2.1). Catalysed by argininosuccinate lyase: argH (LG3211_1894).

Shikimate pathway, phosphoenolpyruvate + erythrose-4P => chorismate (module M00022, complete in this genome)
(1) Phosphoenolpyruvate + D-Erythrose 4-phosphate => 2-Dehydro-3-deoxy-D-arabino-heptonate 7-phosphate. Phosphoenolpyruvate + D-Erythrose 4-phosphate + H2O <=> 2-Dehydro-3-deoxy-D-arabino-heptonate 7-phosphate + Orthophosphate (R01826, EC 2.5.1.54). Catalysed by 3-deoxy-7-phosphoheptulonate synthase: LG3211_3736.
(2) 2-Dehydro-3-deoxy-D-arabino-heptonate 7-phosphate => 3-Dehydroquinate. 2-Dehydro-3-deoxy-D-arabino-heptonate 7-phosphate <=> 3-Dehydroquinate + Orthophosphate (R03083, EC 4.2.3.4). Catalysed by 3-dehydroquinate synthase: aroB (LG3211_1180).
(3) 3-Dehydroquinate => 3-Dehydroshikimate. 3-Dehydroquinate <=> 3-Dehydroshikimate + H2O (R03084, EC 4.2.1.10). Catalysed by 3-dehydroquinate dehydratase I: LG3211_3505; 3-dehydroquinate dehydratase II: aroQ (LG3211_0818), LG3211_1957, LG3211_3414.
(4) 3-Dehydroshikimate => Shikimate. Shikimate + NADP+ <=> 3-Dehydroshikimate + NADPH + H+ (R02413, EC 1.1.1.25). Catalysed by shikimate dehydrogenase: aroE (LG3211_5083).
(5) Shikimate => Shikimate 3-phosphate. ATP + Shikimate <=> ADP + Shikimate 3-phosphate (R02412, EC 2.7.1.71). Catalysed by shikimate kinase: LG3211_1181.
(6) Shikimate 3-phosphate => 5-O-(1-Carboxyvinyl)-3-phosphoshikimate. Phosphoenolpyruvate + Shikimate 3-phosphate <=> Orthophosphate + 5-O-(1-Carboxyvinyl)-3-phosphoshikimate (R03460, EC 2.5.1.19). Catalysed by 3-phosphoshikimate 1-carboxyvinyltransferase: aroA (LG3211_2990).
(7) 5-O-(1-Carboxyvinyl)-3-phosphoshikimate => Chorismate. 5-O-(1-Carboxyvinyl)-3-phosphoshikimate <=> Chorismate + Orthophosphate (R01714, EC 4.2.3.5). Catalysed by chorismate synthase: aroC (LG3211_2181).

Tryptophan biosynthesis, chorismate => tryptophan (module M00023, complete in this genome)
(1) Chorismate => Anthranilate. Chorismate + Ammonia <=> Anthranilate + Pyruvate + H2O (R00985, EC 4.1.3.27). Catalysed by anthranilate synthase component I: trpE (LG3211_4224); anthranilate synthase component II: trpG (LG3211_4220). Alternatively: Chorismate + L-Glutamine <=> Anthranilate + Pyruvate + L-Glutamate (R00986, EC 4.1.3.27). Catalysed by anthranilate synthase component I: trpE; anthranilate synthase component II: trpG.
(2) Anthranilate => N-(5-Phospho-D-ribosyl)anthranilate. N-(5-Phospho-D-ribosyl)anthranilate + Diphosphate <=> Anthranilate + 5-Phospho-alpha-D-ribose 1-diphosphate (R01073, EC 2.4.2.18). Catalysed by anthranilate phosphoribosyltransferase: trpD (LG3211_4219).
(3) N-(5-Phospho-D-ribosyl)anthranilate <=> 1-(2-Carboxyphenylamino)-1-deoxy-D-ribulose 5-phosphate (R03509, EC 5.3.1.24). Catalysed by phosphoribosylanthranilate isomerase: LG3211_2186.
(4) 1-(2-Carboxyphenylamino)-1-deoxy-D-ribulose 5-phosphate => Indoleglycerol phosphate. 1-(2-Carboxyphenylamino)-1-deoxy-D-ribulose 5-phosphate <=> Indoleglycerol phosphate + CO2 + H2O (R03508, EC 4.1.1.48). Catalysed by indole-3-glycerol phosphate synthase: LG3211_4213.
(5) Indoleglycerol phosphate => L-Tryptophan. L-Serine + Indoleglycerol phosphate <=> L-Tryptophan + D-Glyceraldehyde 3-phosphate + H2O (R02722, EC 4.2.1.20). Catalysed by tryptophan synthase alpha chain: trpA (LG3211_2188); tryptophan synthase beta chain: trpB (LG3211_2187).

Glycolysis, core module involving three-carbon compounds (module M00002, complete in this genome)
(1) Glycerone phosphate <=> D-Glyceraldehyde 3-phosphate. D-Glyceraldehyde 3-phosphate <=> Glycerone phosphate (R01015, EC 5.3.1.1). Catalysed by triosephosphate isomerase (TIM): tpiA (LG3211_2196).
(2) D-Glyceraldehyde 3-phosphate <=> 3-Phospho-D-glyceroyl phosphate. D-Glyceraldehyde 3-phosphate + Orthophosphate + NAD+ <=> 3-Phospho-D-glyceroyl phosphate + NADH + H+ (R01061, EC 1.2.1.12). Catalysed by glyceraldehyde 3-phosphate dehydrogenase (phosphorylating): gap (LG3211_0998).
(3) 3-Phospho-D-glyceroyl phosphate <=> 3-Phospho-D-glycerate. ATP + 3-Phospho-D-glycerate <=> ADP + 3-Phospho-D-glyceroyl phosphate (R01512, EC 2.7.2.3). Catalysed by phosphoglycerate kinase: pgk (LG3211_1014).
(4) 3-Phospho-D-glycerate <=> 2-Phospho-D-glycerate. 2-Phospho-D-glycerate <=> 3-Phospho-D-glycerate (R01518, EC 5.4.2.12). Catalysed by 2,3-bisphosphoglycerate-independent phosphoglycerate mutase: gpmI (LG3211_0464).
(5) 2-Phospho-D-glycerate <=> Phosphoenolpyruvate. 2-Phospho-D-glycerate <=> Phosphoenolpyruvate + H2O (R00658, EC 4.2.1.11). Catalysed by enolase 1/2/3: eno (LG3211_1507).
(6) Phosphoenolpyruvate => Pyruvate. ATP + Pyruvate <=> ADP + Phosphoenolpyruvate (R00200, EC 2.7.1.40). Catalysed by pyruvate kinase: pyk (LG3211_1020).

Threonine biosynthesis, aspartate => homoserine => threonine (module M00018, complete in this genome)
(1) L-Aspartate => 4-Phospho-L-aspartate. Reaction R00480 (akhSDH1, LG3211_3707), as in step 1 of module M00016.
(2) 4-Phospho-L-aspartate => L-Aspartate 4-semialdehyde. Reaction R02291 (asd), as in step 2 of module M00016.
(3) L-Aspartate 4-semialdehyde => L-Homoserine. L-Homoserine + NAD+ <=> L-Aspartate 4-semialdehyde + NADH + H+ (R01773, EC 1.1.1.3). Catalysed by homoserine dehydrogenase: LG3211_1147; bifunctional aspartokinase / homoserine dehydrogenase 1: akhSDH1. Alternatively: L-Homoserine + NADP+ <=> L-Aspartate 4-semialdehyde + NADPH + H+ (R01775, EC 1.1.1.3). Catalysed by homoserine dehydrogenase: LG3211_1147; bifunctional aspartokinase / homoserine dehydrogenase 1: akhSDH1.
(4) L-Homoserine => O-Phospho-L-homoserine. ATP + L-Homoserine <=> ADP + O-Phospho-L-homoserine (R01771, EC 2.7.1.39). Catalysed by homoserine kinase: thrB (LG3211_0880).
(5) O-Phospho-L-homoserine => L-Threonine. O-Phospho-L-homoserine + H2O <=> L-Threonine + Orthophosphate (R01466, EC 4.2.3.1). Catalysed by threonine synthase: thrC (LG3211_0879).

Pentose phosphate pathway, non-oxidative phase, fructose-6P => ribose-5P (module M00007, complete in this genome)
(1) D-Fructose 6-phosphate + D-Glyceraldehyde 3-phosphate <=> D-Erythrose 4-phosphate + D-Xylulose 5-phosphate (R01067, EC 2.2.1.1). Catalysed by transketolase: tkt (LG3211_0986).
(2) D-Erythrose 4-phosphate + D-Fructose 6-phosphate <=> Sedoheptulose 7-phosphate + D-Glyceraldehyde 3-phosphate. Sedoheptulose 7-phosphate + D-Glyceraldehyde 3-phosphate <=> D-Erythrose 4-phosphate + D-Fructose 6-phosphate (R08575, EC 2.2.1.2). Catalysed by transaldolase: tal (LG3211_4963).
(3) Sedoheptulose 7-phosphate + D-Glyceraldehyde 3-phosphate <=> D-Ribose 5-phosphate + D-Xylulose 5-phosphate (R01641, EC 2.2.1.1). Catalysed by transketolase: tkt.
(4) D-Xylulose 5-phosphate <=> D-Ribulose 5-phosphate. D-Ribulose 5-phosphate <=> D-Xylulose 5-phosphate (R01529, EC 5.1.3.1). Catalysed by ribulose-phosphate 3-epimerase: rpe (LG3211_4228).
(5) D-Ribulose 5-phosphate <=> D-Ribose 5-phosphate. D-Ribose 5-phosphate <=> D-Ribulose 5-phosphate (R01056, EC 5.3.1.6). Catalysed by ribose 5-phosphate isomerase A: rpiA (LG3211_0932).

Citrate cycle, first carbon oxidation, oxaloacetate => 2-oxoglutarate (module M00010, complete in this genome)
(1) Oxaloacetate + Acetyl-CoA => Citrate. Citrate + CoA <=> Acetyl-CoA + H2O + Oxaloacetate (R00351, EC 2.3.3.1, 2.3.3.5). Catalysed by citrate synthase: gltA (LG3211_0969); 2-methylcitrate synthase: LG3211_1335.
(2) Citrate => Isocitrate. Citrate <=> cis-Aconitate + H2O (R01325, EC 4.2.1.3). Catalysed by aconitate hydratase 2 / 2-methylisocitrate dehydratase: acnB (LG3211_2352); aconitate hydratase A / 2-methylisocitrate dehydratase: acnA (LG3211_2343). Then: Isocitrate <=> cis-Aconitate + H2O (R01900, EC 4.2.1.3). Catalysed by aconitate hydratase 2 / 2-methylisocitrate dehydratase: acnB; aconitate hydratase A / 2-methylisocitrate dehydratase: acnA. Alternatively: Citrate <=> Isocitrate (R01324, EC 4.2.1.3). Catalysed by aconitate hydratase 2 / 2-methylisocitrate dehydratase: acnB; aconitate hydratase A / 2-methylisocitrate dehydratase: acnA.
(3) Isocitrate => 2-Oxoglutarate. Isocitrate + NADP+ <=> Oxalosuccinate + NADPH + H+ (R01899, EC 1.1.1.42). Catalysed by isocitrate dehydrogenase: icd (LG3211_5340). Then: Oxalosuccinate <=> 2-Oxoglutarate + CO2 (R00268, EC 1.1.1.42). Catalysed by isocitrate dehydrogenase: icd. Alternatively: Isocitrate + NADP+ <=> 2-Oxoglutarate + CO2 + NADPH + H+ (R00267, EC 1.1.1.42). Catalysed by isocitrate dehydrogenase: icd. Alternatively: Isocitrate + NAD+ <=> 2-Oxoglutarate + CO2 + NADH + H+ (R00709, EC 1.1.1.41). Catalysed by isocitrate dehydrogenase (NAD+): LG3211_1687.

Proline biosynthesis, glutamate => proline (module M00015, complete in this genome)
(1) L-Glutamate => L-Glutamyl 5-phosphate. ATP + L-Glutamate <=> ADP + L-Glutamyl 5-phosphate (R00239, EC 2.7.2.11). Catalysed by glutamate 5-kinase: proB (LG3211_1895).
(2) L-Glutamyl 5-phosphate => L-Glutamate 5-semialdehyde. L-Glutamate 5-semialdehyde + Orthophosphate + NADP+ <=> L-Glutamyl 5-phosphate + NADPH + H+ (R03313, EC 1.2.1.41). Catalysed by glutamate-5-semialdehyde dehydrogenase: proA (LG3211_1896).
(3) L-Glutamate 5-semialdehyde => (S)-1-Pyrroline-5-carboxylate. L-Glutamate 5-semialdehyde <=> (S)-1-Pyrroline-5-carboxylate + H2O (R03314). Non-enzymatic.
(4) (S)-1-Pyrroline-5-carboxylate => L-Proline. L-Proline + NADP+ <=> (S)-1-Pyrroline-5-carboxylate + NADPH + H+ (R01251, EC 1.5.1.2). Catalysed by pyrroline-5-carboxylate reductase: proC (LG3211_1209).

Cysteine biosynthesis, homocysteine + serine => cysteine (module M00338, complete in this genome)
(1) L-Serine + L-Homocysteine => L-Cystathionine. L-Serine + L-Homocysteine <=> L-Cystathionine + H2O (R01290, EC 4.2.1.22). Catalysed by cystathionine beta-synthase: LG3211_4191.
(2) L-Cystathionine => L-Cysteine. L-Cystathionine + H2O <=> L-Cysteine + Ammonia + 2-Oxobutanoate (R01001, EC 4.4.1.1). Catalysed by cystathionine gamma-lyase: cysA (LG3211_4190).

Methionine biosynthesis, aspartate => homoserine => methionine (module M00017, partly present)
(1) L-Aspartate => 4-Phospho-L-aspartate. Reaction R00480 (akhSDH1, LG3211_3707), as in step 1 of module M00016.
(2) 4-Phospho-L-aspartate => L-Aspartate 4-semialdehyde. Reaction R02291 (asd), as in step 2 of module M00016.
(3) L-Aspartate 4-semialdehyde => L-Homoserine. Reaction R01773 (LG3211_1147, akhSDH1), as in step 3 of module M00018. Alternatively: Reaction R01775 (LG3211_1147, akhSDH1), as in step 3 of module M00018.
(4) L-Homoserine => O-Succinyl-L-homoserine. Succinyl-CoA + L-Homoserine <=> CoA + O-Succinyl-L-homoserine (R01777, EC 2.3.1.46). Catalysed by homoserine O-acetyltransferase/O-succinyltransferase: LG3211_1145, metX (LG3211_2830).
(5) O-Succinyl-L-homoserine => L-Cystathionine. O-Succinyl-L-homoserine + L-Cysteine <=> L-Cystathionine + Succinate (R03260, EC 2.5.1.48). Catalysed by cystathionine gamma-synthase: metB (LG3211_1146).
(6) From the product of step 3: L-Homoserine => O-Phospho-L-homoserine. Reaction R01771 (thrB), as in step 4 of module M00018.
(7) O-Phospho-L-homoserine => L-Cystathionine. Reaction R13363. No gene is listed for this step.
(8) L-Cystathionine => L-Homocysteine. Reaction R01286. No gene is listed for this step.
(9) L-Homocysteine => L-Methionine. 5-Methyltetrahydrofolate + L-Homocysteine <=> Tetrahydrofolate + L-Methionine (R00946, EC 2.1.1.13). Catalysed by 5-methyltetrahydrofolate--homocysteine methyltransferase: LG3211_2692, metH (LG3211_2694). Alternatively: 5-Methyltetrahydropteroyltri-L-glutamate + L-Homocysteine <=> Tetrahydropteroyltri-L-glutamate + L-Methionine (R04405, EC 2.1.1.14). Catalysed by 5-methyltetrahydropteroyltriglutamate--homocysteine methyltransferase: metE (LG3211_1002).

Phenylalanine biosynthesis, chorismate => phenylpyruvate => phenylalanine (module M00024, partly present)
(1) Chorismate <=> Prephenate (R01715, EC 5.4.99.5). Catalysed by chorismate mutase: LG3211_2887; chorismate mutase / prephenate dehydratase: pheA (LG3211_2992).
(2) Prephenate => Phenylpyruvate. Prephenate <=> Phenylpyruvate + H2O + CO2 (R01373, EC 4.2.1.51). Catalysed by chorismate mutase / prephenate dehydratase: pheA.
(3) Phenylpyruvate => L-Phenylalanine. L-Phenylalanine + 2-Oxoglutarate <=> Phenylpyruvate + L-Glutamate (R00694, EC 2.6.1.1, 2.6.1.9). Catalysed by aspartate aminotransferase: LG3211_3723; histidinol-phosphate aminotransferase: hisC.

Isoleucine biosynthesis, pyruvate => 2-oxobutanoate (module M00535, partly present)
(1) Pyruvate => (R)-2-Methylmalate. Reaction R07399. No gene is listed for this step.
(2) (R)-2-Methylmalate => 2-Methylmaleate. (R)-2-Methylmalate <=> 2-Methylmaleate + H2O (R03896, EC 4.2.1.35). Catalysed by 3-isopropylmalate/(R)-2-methylmalate dehydratase large subunit: leuC (LG3211_0868); 3-isopropylmalate/(R)-2-methylmalate dehydratase small subunit: leuD (LG3211_0867).
(3) 2-Methylmaleate => D-erythro-3-Methylmalate. 2-Methylmaleate + H2O <=> D-erythro-3-Methylmalate (R03898, EC 4.2.1.35). Catalysed by 3-isopropylmalate/(R)-2-methylmalate dehydratase large subunit: leuC; 3-isopropylmalate/(R)-2-methylmalate dehydratase small subunit: leuD.
(4) D-erythro-3-Methylmalate => 2-Oxobutanoate. 2-Oxobutanoate + CO2 + NADH + H+ <=> D-erythro-3-Methylmalate + NAD+ (R00994, EC 1.1.1.85). Catalysed by 3-isopropylmalate dehydrogenase: leuB (LG3211_0866).

Serine biosynthesis, glycerate-3P => serine (module M00020, partly present)
(1) 3-Phospho-D-glycerate <=> 3-Phosphonooxypyruvate. 3-Phospho-D-glycerate + NAD+ <=> 3-Phosphonooxypyruvate + NADH + H+ (R01513, EC 1.1.1.95). Catalysed by D-3-phosphoglycerate dehydrogenase / 2-oxoglutarate reductase: serA (LG3211_1369), serA (LG3211_2605).
(2) 3-Phosphonooxypyruvate <=> O-Phospho-L-serine. O-Phospho-L-serine + 2-Oxoglutarate <=> 3-Phosphonooxypyruvate + L-Glutamate (R04173, EC 2.6.1.52). Catalysed by phosphoserine aminotransferase: serC (LG3211_2993).
(3) O-Phospho-L-serine => L-Serine. Reaction R00582. No gene is listed for this step.

Further reactions
  L-Threonine => 2-Oxobutanoate. L-Threonine <=> 2-Oxobutanoate + Ammonia (R00996, EC 4.3.1.19). Catalysed by threonine dehydratase: LG3211_0871.
  L-Methionine => S-Adenosyl-L-methionine. Orthophosphate + Diphosphate + S-Adenosyl-L-methionine <=> ATP + L-Methionine + H2O (R00177, EC 2.5.1.6). Catalysed by S-adenosylmethionine synthetase: metK (LG3211_1070).
  N-Acetylornithine => L-Ornithine. N-Acetylornithine + H2O <=> Acetate + L-Ornithine (R00669, EC 3.5.1.16). Catalysed by acetylornithine deacetylase: argE.
  L-Arginine => L-Ornithine + Urea. L-Arginine + H2O <=> L-Ornithine + Urea (R00551, EC 3.5.3.1). Catalysed by arginase: rocF (LG3211_3205), rocF (LG3211_4264), LG3211_4560.
  D-Fructose 6-phosphate <=> D-Fructose 1,6-bisphosphate. ATP + D-Fructose 6-phosphate <=> ADP + D-Fructose 1,6-bisphosphate (R00756, EC 2.7.1.11). Catalysed by ATP-dependent phosphofructokinase / diphosphate-dependent phosphofructokinase: LG3211_0908.
  D-Fructose 1,6-bisphosphate <=> D-Glyceraldehyde 3-phosphate. D-Fructose 1,6-bisphosphate <=> Glycerone phosphate + D-Glyceraldehyde 3-phosphate (R01068, EC 4.1.2.13). Catalysed by fructose-bisphosphate aldolase, class I: fbab (LG3211_1022).
  3-(4-Hydroxyphenyl)pyruvate => L-Tyrosine. L-Tyrosine + 2-Oxoglutarate <=> 3-(4-Hydroxyphenyl)pyruvate + L-Glutamate (R00734, EC 2.6.1.1, 2.6.1.9). Catalysed by aspartate aminotransferase: LG3211_3723; histidinol-phosphate aminotransferase: hisC.
  L-Arogenate => L-Phenylalanine. L-Arogenate <=> L-Phenylalanine + H2O + CO2 (R00691, EC 4.2.1.51). Catalysed by chorismate mutase / prephenate dehydratase: pheA.
  O-Acetyl-L-serine + Hydrogen sulfide => L-Cysteine. O-Acetyl-L-serine + Hydrogen sulfide <=> L-Cysteine + Acetate (R00897, EC 2.5.1.47). Catalysed by cysteine synthase: cysK (LG3211_1025), cysK (LG3211_1273).
  D-Ribose 5-phosphate => 5-Phospho-alpha-D-ribose 1-diphosphate. ATP + D-Ribose 5-phosphate <=> AMP + 5-Phospho-alpha-D-ribose 1-diphosphate (R01049, EC 2.7.6.1). Catalysed by ribose-phosphate pyrophosphokinase: prs (LG3211_3787).
  3-Methyl-2-oxobutanoic acid => alpha-Isopropylmalate. alpha-Isopropylmalate + CoA <=> Acetyl-CoA + 3-Methyl-2-oxobutanoic acid + H2O (R01213, EC 2.3.3.13). Catalysed by 2-isopropylmalate synthase: leuA (LG3211_0869).
  alpha-Isopropylmalate => (2R,3S)-3-Isopropylmalate. (2R,3S)-3-Isopropylmalate <=> alpha-Isopropylmalate (R10170, EC 4.2.1.33). Catalysed by 3-isopropylmalate/(R)-2-methylmalate dehydratase large subunit: leuC; 3-isopropylmalate/(R)-2-methylmalate dehydratase small subunit: leuD.
  (2R,3S)-3-Isopropylmalate => 4-Methyl-2-oxopentanoate. (2R,3S)-3-Isopropylmalate + NAD+ <=> 4-Methyl-2-oxopentanoate + CO2 + NADH + H+ (R10052, EC 1.1.1.85). Catalysed by 3-isopropylmalate dehydrogenase: leuB.
  L-Aspartate <=> Oxaloacetate. L-Aspartate + 2-Oxoglutarate <=> Oxaloacetate + L-Glutamate (R00355, EC 2.6.1.1). Catalysed by aspartate aminotransferase: LG3211_3723.
  L-Aspartate => L-Asparagine. ATP + L-Aspartate + L-Glutamine + H2O <=> AMP + Diphosphate + L-Asparagine + L-Glutamate (R00578, EC 6.3.5.4). Catalysed by asparagine synthase (glutamine-hydrolysing): asnB (LG3211_3057), asnB (LG3211_3305).
  L-Glutamate => L-Glutamine. ATP + L-Glutamate + Ammonia <=> ADP + Orthophosphate + L-Glutamine (R00253, EC 6.3.1.2). Catalysed by glutamine synthetase: glnA (LG3211_0189).
  L-Glutamine => L-Glutamate. 2 L-Glutamate + NADP+ <=> L-Glutamine + 2-Oxoglutarate + NADPH + H+ (R00114, EC 1.4.1.13). Catalysed by glutamate synthase (NADPH) large chain: LG3211_5216; glutamate synthase (NADPH) small chain: gltD (LG3211_5218).
  L-Threonine <=> Glycine. L-Threonine <=> Glycine + Acetaldehyde (R00751, EC 4.1.2.48). Catalysed by threonine aldolase: LG3211_1716.
  Glycine <=> L-Serine. 5,10-Methylenetetrahydrofolate + Glycine + H2O <=> Tetrahydrofolate + L-Serine (R00945, EC 2.1.2.1). Catalysed by glycine hydroxymethyltransferase: LG3211_4103.
  L-Serine => Pyruvate. L-Serine <=> Pyruvate + Ammonia (R00220, EC 4.3.1.17, 4.3.1.19). Catalysed by L-serine dehydratase: LG3211_1163; threonine dehydratase: LG3211_0871.
  2-Oxoglutarate <=> L-Glutamate. L-Alanine + 2-Oxoglutarate <=> Pyruvate + L-Glutamate (R00258, EC 2.6.1.2). Catalysed by alanine-synthesizing transaminase: LG3211_0577.
  (S)-1-Pyrroline-5-carboxylate => L-Proline. L-Proline + NAD+ <=> (S)-1-Pyrroline-5-carboxylate + NADH + H+ (R01248, EC 1.5.1.2). Catalysed by pyrroline-5-carboxylate reductase: proC.
  O-Phospho-L-serine => L-Cysteine. O-Phospho-L-serine + Hydrogen sulfide <=> L-Cysteine + Orthophosphate (R07274, EC 2.5.1.47). Catalysed by cysteine synthase: cysK.
  L-Phenylalanine => L-Tyrosine. Tetrahydrobiopterin + L-Phenylalanine + Oxygen <=> Dihydrobiopterin + L-Tyrosine + H2O (R01795, EC 1.14.16.1). Catalysed by phenylalanine-4-hydroxylase: phhA (LG3211_0066).
  L-Histidinol => L-Histidine. L-Histidinol + 2 NAD+ + H2O <=> L-Histidine + 2 NADH + 2 H+ (R01158, EC 1.1.1.23). Catalysed by histidinol dehydrogenase: LG3211_1946.
  L-Leucine <=> 4-Methyl-2-oxopentanoate. L-Leucine + 2-Oxoglutarate <=> 4-Methyl-2-oxopentanoate + L-Glutamate (R01090, EC 2.6.1.42). Catalysed by branched-chain amino acid aminotransferase: LG3211_0872, ilvE.

Modules complete in this genome
  Valine/isoleucine biosynthesis, pyruvate => valine / 2-oxobutanoate => isoleucine (M00019)
  Shikimate pathway, phosphoenolpyruvate + erythrose-4P => chorismate (M00022)
  Tryptophan biosynthesis, chorismate => tryptophan (M00023)
  Histidine biosynthesis, PRPP => histidine (M00026)
  Ornithine biosynthesis, glutamate => ornithine (M00028)
  Cysteine biosynthesis, homocysteine + serine => cysteine (M00338)
  Citrate cycle, first carbon oxidation, oxaloacetate => 2-oxoglutarate (M00010)
  Glycolysis, core module involving three-carbon compounds (M00002)
  PRPP biosynthesis, ribose-5P => PRPP (M00005)
  Pentose phosphate pathway, non-oxidative phase, fructose-6P => ribose-5P (M00007)
  Proline biosynthesis, glutamate => proline (M00015)
  Lysine biosynthesis, succinyl-DAP pathway, aspartate => lysine (M00016)
  Threonine biosynthesis, aspartate => homoserine => threonine (M00018)
  Isoleucine biosynthesis, threonine => 2-oxobutanoate => isoleucine (M00570)
  Leucine biosynthesis, 2-oxoisovalerate => 2-oxoisocaproate (M00432)
  Arginine biosynthesis, glutamate => acetylcitrulline => arginine (M00845)
